B_wexlerae (DriesClose/Validation-PaRMMoSaHN): pyruvate fermentation to isobutanol (engineered)
Organism: an organism or community that the file does not name
36 reactions and 11 genes.

1. Ethanol:NAD+ oxidoreductase (rxn00543_c0), EC 1.1.1.1
   NAD + Ethanol <-> H+ + NADH + Acetaldehyde  (cytosol)
   Genes: KMAKEL_11665

2. Glycerol:NAD+ oxidoreductase (rxn00763_c0), EC 1.1.1.1
   NAD + Glycerol <-> H+ + NADH + D-Glyceraldehyde  (cytosol)
   Genes: KMAKEL_11665 or KMAKEL_16290

3. Retinol:NAD+ oxidoreductase (rxn01530_c0), EC 1.1.1.1
   NAD + Retinol <-> H+ + NADH + Retinal  (cytosol)
   Genes: KMAKEL_11665

4. Propane-1,3-diol:NAD+ 1-oxidoreductase (rxn01710_c0), EC 1.1.1.1
   H+ + NADH + Propanal <-> NAD + Optal  (cytosol)
   Genes: KMAKEL_02405 or KMAKEL_07150 or KMAKEL_11665 or KMAKEL_13690 or KMAKEL_18440

5. Phenylethylalcohol:NAD+ oxidoreductase (rxn01902_c0), EC 1.1.1.1
   NAD + 2-phenylethanol <-> H+ + NADH + alpha-Tolualdehyde  (cytosol)
   Genes: KMAKEL_11665

6. 4-Hydroxyphenylethanol:NAD+ oxidoreductase (rxn02996_c0), EC 1.1.1.1
   NAD + Tyrosol <-> H+ + NADH + 4-Hydroxyphenylacetaldehyde  (cytosol)
   Genes: KMAKEL_11665

7. rxn03282 (rxn03282_c0), EC 1.1.1.1
   NAD + 5beta-Cholestane-3alpha,7alpha,26-triol <-> H+ + NADH + 3alpha,7alpha-Dihydroxy-5beta-cholestan-26-al  (cytosol)
   Genes: KMAKEL_11665

8. 3,4-Dihydroxyphenylethyleneglycol:NAD+ oxidoreductase (rxn03333_c0), EC 1.1.1.1
   NAD + 3,4-Dihydroxyphenylethyleneglycol <-> H+ + NADH + 3,4-Dihydroxymandelaldehyde  (cytosol)
   Genes: KMAKEL_11665

9. 3-Methylbutanol:NAD(P) oxidoreductase (rxn03955_c0), EC 1.1.1.1
   NAD + Isoamyl alcohol <-> H+ + NADH + 3-Methylbutanal  (cytosol)
   Genes: KMAKEL_11665

10. 1-hydroxymethylnaphthalene:NAD+ oxidoreductase (rxn04726_c0), EC 1.1.1.1
   NAD + 1-Naphthalenemethanol <-> H+ + NADH + 1-Naphthaldehyde  (cytosol)
   Genes: KMAKEL_11665

11. (2-naphthyl)methanol:NAD+ oxidoreductase (rxn04736_c0), EC 1.1.1.1
   NAD + (2-Naphthyl)methanol <-> H+ + NADH + 2-Naphthaldehyde  (cytosol)
   Genes: KMAKEL_11665

12. Trichloroethanol:NAD+ oxidoreductase (rxn04908_c0), EC 1.1.1.1
   H+ + NADH + Chloral hydrate -> H2O + NAD + Trichloroethanol  (cytosol)
   Genes: KMAKEL_11665

13. alcophosphamide:NAD+ oxidoreductase (rxn11809_c0), EC 1.1.1.1
   H+ + NADH + Aldophosphamide <-> NAD + Alcophosphamide  (cytosol)
   Genes: KMAKEL_11665

14. 2-phenyl-1,3-propanediol monocarbamate:NAD+ oxidoreductase (rxn11834_c0), EC 1.1.1.1
   NAD + 2-Phenyl-1,3-propanediol monocarbamate <-> H+ + NADH + 3-Carbamoyl-2-phenylpropionaldehyde  (cytosol)
   Genes: KMAKEL_11665

15. 4-hydroxy-5-phenyltetrahydro-1,3-oxazin-2-one:NAD+ oxidoreductase (rxn11838_c0), EC 1.1.1.1
   NAD + 4-Hydroxy-5-phenyltetrahydro-1,3-oxazin-2-one <-> H+ + NADH + 5-Phenyl-1,3-oxazinane-2,4-dione  (cytosol)
   Genes: KMAKEL_11665

16. trans-3-Chloro-2-propene-1-ol:NAD+ oxidoreductase (rxn14054_c0), EC 1.1.1.1
   NAD + trans-3-Chloro-2-propene-1-ol <-> H+ + NADH + 3-Chloroallyl aldehyde  (cytosol)
   Genes: KMAKEL_11665

17. cis-3-Chloro-2-propene-1-ol:NAD+ oxidoreductase (rxn14089_c0), EC 1.1.1.1
   NAD + cis-3-Chloro-2-propene-1-ol <-> H+ + NADH + cis-3-Chloroallyl aldehyde  (cytosol)
   Genes: KMAKEL_11665

18. (R)-2,3-Dihydroxy-3-methylbutanoate:NADP+ oxidoreductase (isomerizing) (rxn15466_c0), EC 1.1.1.86, 1.1.1.89
   NADP + (2R)-2,3-dihydroxy-3-methylbutanoate <-> H+ + NADPH + (2S)-2-hydroxy-2-methyl-3-oxobutanoate  (cytosol)
   Genes: KMAKEL_00840

19. (S)-2-Acetolactate pyruvate-lyase (carboxylating) (rxn15491_c0), EC 2.2.1.6, 4.1.3.18
   TPP + (2S)-2-hydroxy-2-methyl-3-oxobutanoate <-> Pyruvate + 2-Hydroxyethyl-ThPP  (cytosol)
   Genes: KMAKEL_08775 or KMAKEL_13665 or KMAKEL_18095

20. pyruvate:pyruvate acetaldehydetransferase (decarboxylating) (rxn00003_c0), EC 2.2.1.6, 4.1.3.18
   H+ + 2 Pyruvate -> CO2 + ALCTT  (cytosol)
   Genes: KMAKEL_08775 or KMAKEL_13665 or KMAKEL_18095

21. 2-Acetolactate pyruvate-lyase (carboxylating) (rxn02185_c0), EC 2.2.1.6, 4.1.3.18
   ALCTT + TPP <-> Pyruvate + 2-Hydroxyethyl-ThPP  (cytosol)
   Genes: KMAKEL_08775 or KMAKEL_13665 or KMAKEL_18095

22. pyruvate:thiamin diphosphate acetaldehydetransferase (decarboxylating) (rxn00011_c0), EC 2.2.1.6, 4.1.3.18
   H+ + Pyruvate + TPP -> CO2 + 2-Hydroxyethyl-ThPP  (cytosol)
   Genes: KMAKEL_08775 or KMAKEL_13665 or KMAKEL_18095

23. (S)-2-Aceto-2-hydroxybutanoate pyruvate-lyase (carboxylating) (rxn03194_c0), EC 2.2.1.6, 4.1.3.18
   2-Hydroxyethyl-ThPP + 2-Oxobutyrate <-> TPP + 2-Aceto-2-hydroxybutanoate  (cytosol)
   Genes: KMAKEL_08775 or KMAKEL_13665 or KMAKEL_18095

24. (S)-2-Aceto-2-hydroxybutanoate:NADP+ oxidoreductase (isomerizing) (rxn03436_c0), EC 1.1.1.86, 1.1.1.89
   2-Aceto-2-hydroxybutanoate <-> (R)-3-Hydroxy-3-methyl-2-oxopentanoate  (cytosol)
   Genes: KMAKEL_00840

25. (R)-2,3-Dihydroxy-3-methylpentanoate:NADP+ oxidoreductase (isomerizing) (rxn03435_c0), EC 1.1.1.86, 1.1.1.89
   NADP + 2,3-Dihydroxy-3-methylvalerate <-> H+ + NADPH + (R)-3-Hydroxy-3-methyl-2-oxopentanoate  (cytosol)
   Genes: KMAKEL_00840

26. ketol-acid reductoisomerase (2-Acetolactate) (rxn08764_c0), EC 1.1.1.86, 1.1.1.89
   H+ + NADPH + 2-Aceto-2-hydroxybutanoate <-> NADP + 2,3-Dihydroxy-3-methylvalerate  (cytosol)
   Genes: KMAKEL_00840

27. (R)-2,3-Dihydroxy-3-methylpentanoate hydro-lyase (rxn03437_c0), EC 4.2.1.9
   2,3-Dihydroxy-3-methylvalerate -> H2O + 3MOP  (cytosol)
   Genes: KMAKEL_18090

28. (3S)-3-Methyl-2-oxopentanoate carboxy-lyase (rxn02748_c0), EC 4.1.1.72
   H+ + 3MOP -> CO2 + 2-Methylbutanal  (cytosol)

29. dihydroxy-acid dehydratase (2,3-dihydroxy-3-methylpentanoate) (rxn09889_c0), EC 4.2.1.9
   2,3-Dihydroxy-3-methylvalerate -> H2O + (R)-2-Oxo-3-methylpentanoate  (cytosol)
   Genes: KMAKEL_18090

30. pyruvate:2-oxobutanoate acetaldehydetransferase (decarboxylating) (rxn08043_c0), EC 2.2.1.6, 4.1.3.18
   H+ + Pyruvate + 2-Oxobutyrate -> CO2 + 2-Aceto-2-hydroxybutanoate  (cytosol)
   Genes: KMAKEL_08775 or KMAKEL_13665 or KMAKEL_18095

31. pyruvate:pyruvate acetaldehydetransferase (decarboxylating) (rxn15021_c0), EC 2.2.1.6, 4.1.3.18
   H+ + 2 Pyruvate -> CO2 + (2S)-2-hydroxy-2-methyl-3-oxobutanoate  (cytosol)
   Genes: KMAKEL_08775 or KMAKEL_13665 or KMAKEL_18095

32. (S)-2-Acetolactate methylmutase (rxn15511_c0), EC 1.1.1.86, 1.1.1.89
   (2S)-2-hydroxy-2-methyl-3-oxobutanoate <-> 2-Oxo-3-hydroxyisovalerate  (cytosol)
   Genes: KMAKEL_00840

33. (R)-2,3-Dihydroxy-3-methylbutanoate:NADP+ oxidoreductase (isomerizing) (rxn03068_c0), EC 1.1.1.86, 1.1.1.89
   NADP + 2,3-Dihydroxy-isovalerate <-> H+ + NADPH + 2-Oxo-3-hydroxyisovalerate  (cytosol)
   Genes: KMAKEL_00840

34. 2,3-Dihydroxy-3-methylbutanoate:NADP+ oxidoreductase (isomerizing) (rxn02186_c0), EC 1.1.1.86, 1.1.1.89
   H+ + ALCTT + NADPH -> NADP + 2,3-Dihydroxy-isovalerate  (cytosol)
   Genes: KMAKEL_00840

35. 2,3-Dihydroxy-3-methylbutanoate hydro-lyase (rxn00898_c0), EC 4.2.1.9
   2,3-Dihydroxy-isovalerate -> H2O + 3-Methyl-2-oxobutanoate  (cytosol)
   Genes: KMAKEL_18090

36. (R)-2,3-Dihydroxy-3-methylbutanoate hydro-lyase (rxn15467_c0), EC 4.2.1.9
   (2R)-2,3-dihydroxy-3-methylbutanoate -> H2O + 3-Methyl-2-oxobutanoate  (cytosol)
   Genes: KMAKEL_18090